Cardiolipin Biosynthesis CL(14:0/14:1(9Z)/16:0/18:0) (PW008539)

Organism: Saccharomyces cerevisiae S288C
Source: YMDB

Reactions of these enzymes among the pathway's metabolites:
1. PA(14:0/14:1(9Z)) + Hydrogen Ion + Cytidine triphosphate => Pyrophosphate + CDP-DG(14:0/14:1(9Z)); enzyme: Phosphatidate cytidylyltransferase (CDS1), Phosphatidate cytidylyltransferase, mitochondrial (TAM41)
2. CDP-DG(14:0/14:1(9Z)) + Glycerol 3-phosphate => PGP(16:0/16:0) + Hydrogen Ion + Cytidine monophosphate; enzyme: CDP-diacylglycerol--glycerol-3-phosphate 3-phosphatidyltransferase (PGS1)
3. PGP(16:0/16:0) + water => phosphate + PG(16:0/16:0); enzyme: Phosphatidylglycerophosphatase GEP4, mitochondrial (GEP4)
4. PG(16:0/16:0) + CDP-DG(16:0/18:0) => Cytidine monophosphate + Hydrogen Ion + CL(14:0/14:1(9Z)/16:0/18:0); enzyme: Cardiolipin synthase (CRD1)
5. CL(14:0/14:1(9Z)/16:0/18:0) => 1-MLCL(0:0/14:0/14:1(9Z)/16:0); enzyme: Cld1p (N1P9W4)
6. 2-MLCL(14:0/14:1(9Z)/16:0/0:0) => CL(14:0/14:1(9Z)/16:0/18:0); enzyme: Taz1p (N1NWI7)

Proteins:
Probable 1-acyl-sn-glycerol-3-phosphate acyltransferase (SLC1, YDL052C, P33333); Glycerol-3-phosphate O-acyltransferase 1 (GPT1, YBL011W, P32784); Glycerol-3-phosphate O-acyltransferase 2 (GPT2, YKR067W, P36148); Lysophospholipid acyltransferase (ALE1, YOR175C, Q08548); CDP-diacylglycerol--glycerol-3-phosphate 3-phosphatidyltransferase (PGS1, YCL004W, P25578); Phosphatidate cytidylyltransferase (CDS1, YBR029C, P38221); Cardiolipin synthase (CRD1, YDL142C, Q07560); Lipase 5 (TGL5, YOR081C, Q12043); Lipase 4 (TGL4, YKR089C, P36165); Phosphatidylglycerophosphatase GEP4, mitochondrial (GEP4, YHR100C, P38812); Taz1p (N1NWI7); Cld1p (N1P9W4); Mitochondrial distribution and morphology protein 35 (MDM35, YKL053C-A, O60200); Mitochondrial distribution and morphology protein 10 (MDM10, YAL010C, P18409); Maintenance of mitochondrial morphology protein 1 (MMM1, YLL006W, P41800); Mitochondrial distribution and morphology protein 34 (MDM34, YGL219C, P53083); Phosphatidate cytidylyltransferase, mitochondrial (TAM41, YGR046W, P53230); Protein UPS1, mitochondrial (UPS1, YLR193C, Q05776); Lysophosphatidic acid:oleoyl-CoA acyltransferase 1 (LOA1, YPR139C, Q06508); Mitochondrial distribution and morphology protein 12 (MDM12, YOL009C, Q92328)

Metabolites:
Coenzyme A; Glycerol 3-phosphate; Pyrophosphate; LPA(16:0/0:0); Cytidine triphosphate; Palmityl-CoA; Dihydroxyacetone phosphate; Cytidine monophosphate; NADPH; NADP; hexadec-2-enoyl-CoA; palmitoyl-CoA; hydron; water; phosphate; PA(16:0/16:1(9Z)); CL(14:0/14:1(9Z)/16:0/18:0); 1-MLCL(0:0/14:0/14:1(9Z)/16:0); 2-MLCL(14:0/14:1(9Z)/16:0/0:0); CDP-DG(14:0/14:1(9Z)); CDP-DG(16:0/18:0); PA(14:0/14:1(9Z)); PGP(16:0/16:0); PG(16:0/16:0); Glycerone phosphate